AGORA 1.03 Atopobium parvulum DSM 20469: Exchange/demand reaction
Organism: Atopobium parvulum DSM 20469
138 reactions and 98 genes.

1. Demand for ATP, Cytosolic
   ATP + Water => ADP + proton + hydrogenphosphate  (cytosol)

2. DNA replication
   => DNA replication  (cytosol)
   Genes: g.1956.peg.378 and g.1956.peg.48 and (g.1956.peg.632 or g.1956.peg.257) and unknown gene and g.1956.peg.1052 and g.1956.peg.338 and unknown genes and g.1956.peg.1128 and g.1956.peg.1100 and unknown gene and g.1956.peg.915 and unknown gene and g.1956.peg.419 and g.1956.peg.1303 and g.1956.peg.661 and g.1956.peg.687 and g.1956.peg.1055 and unknown gene and g.1956.peg.938 and unknown gene and g.1956.peg.572 and g.1956.peg.1162

3. Protein biosynthesis
   => Protein biosynthesis  (cytosol)
   Genes: g.1956.peg.919 and g.1956.peg.235 and unknown gene and g.1956.peg.361 and g.1956.peg.493 and g.1956.peg.340 and unknown gene and g.1956.peg.933 and g.1956.peg.358 and g.1956.peg.528 and g.1956.peg.954 and g.1956.peg.170 and g.1956.peg.1099 and unknown gene and g.1956.peg.658 and g.1956.peg.430 and g.1956.peg.662 and g.1956.peg.302 and g.1956.peg.216 and g.1956.peg.293 and g.1956.peg.445 and g.1956.peg.772 and g.1956.peg.516 and g.1956.peg.823 and g.1956.peg.694 and g.1956.peg.879 and g.1956.peg.564 and g.1956.peg.1248 and g.1956.peg.1092 and g.1956.peg.129 and g.1956.peg.1181 and g.1956.peg.751 and g.1956.peg.314 and g.1956.peg.96 and g.1956.peg.122 and g.1956.peg.758 and g.1956.peg.25 and unknown gene and g.1956.peg.813 and g.1956.peg.944 and g.1956.peg.193 and g.1956.peg.788 and g.1956.peg.830 and g.1956.peg.756 and g.1956.peg.335 and g.1956.peg.668 and g.1956.peg.1281 and g.1956.peg.606 and g.1956.peg.610 and g.1956.peg.505 and g.1956.peg.489 and unknown gene and g.1956.peg.1175 and g.1956.peg.405 and g.1956.peg.135 and g.1956.peg.100 and g.1956.peg.1051 and g.1956.peg.1137 and g.1956.peg.910 and g.1956.peg.701 and g.1956.peg.412 and g.1956.peg.574 and g.1956.peg.424 and g.1956.peg.561 and g.1956.peg.115 and g.1956.peg.866 and g.1956.peg.294 and g.1956.peg.104 and g.1956.peg.171 and g.1956.peg.750 and g.1956.peg.618 and g.1956.peg.681 and g.1956.peg.885 and g.1956.peg.888 and g.1956.peg.684 and g.1956.peg.997 and g.1956.peg.207

4. RNA transcription
   => RNA transcription  (cytosol)
   Genes: unknown gene and g.1956.peg.1064 and unknown gene and g.1956.peg.670 and unknown gene and g.1956.peg.369 and g.1956.peg.2 and g.1956.peg.1143 and g.1956.peg.1166 and g.1956.peg.217 and g.1956.peg.283 and g.1956.peg.450 and unknown gene

Boundary reactions, cytosol, leaves the system: 2-(Hydroxymethyl)phenol; 5-Methylthio-D-ribose; L-homocysteine.

Boundary reactions, cytosol, both ways: 4,5-dihydroxy-2,3-pentanedione; Produced biomass; Peptidoglycan polymer (n-1 subunits).

Boundary reactions, extracellular space, both ways: meso-2,6-Diaminoheptanedioate; 2-Dehydro-3-deoxy-D-gluconate; 2-Demethylmenaquinone 8; 2-Oxobutanoate; L-dopa; 5-hydroxy-L-tryptophan; acetate; acetaldehyde; N-acetyl-D-glucosamine; Adenine; L-alanine; L-alanyl-L-aspartate; L-alanyl-L-glutamine; L-alanyl-L-glutamate; L-alanylglycine; L-alanyl-L-histidine; L-alanyl-L-leucine; L-alanyl-L-threonine; AMP; L-arabinose; Arbutin; L-argininium(1+); L-asparagine; L-aspartate(1-); calcium(2+); Cadmium; cellobiose; L-cysteinylglycine; Chloride; carbon dioxide; Co2+; cytosine; Cu2+; L-cysteine; Cytidine; 2-deoxyadenosine; Deoxycytidine; Deoxyguanosine; dopaminium(1+); ethanol; Fe2+; Fe3+; Folate; Formate; D-Fructose; D-Galactose; galactitol; D-Glucosamine; glycolaldehyde; D-glucose; L-glutamine; L-glutamate(1-); Glycine; Glycyl-L-asparagine; Glycyl-L-aspartate; Glycerol; Gly-Cys; Glycyl-L-glutamine; Glycyl-L-glutamate; Glycylleucine; Glycyl-L-methionine; Glycylphenylalanine; Glycylproline; Glycyl-L-tyrosine; Guanosine; Guanine; proton; Water; Hg2+; L-histidine; histamium; Hypoxanthine; L-isoleucine; Chicory inulin, 30 monosaccharide units (29 fru, 1 glc) on average; potassium; (R)-lactate; (S)-lactate; Lactose; L-leucine; L-lysinium(1+); Maltose; D-Mannose; L-methionine; L-methionyl-L-alanine; magnesium; Mn2+; D-Mannitol; Menaquinone 8; Sodium; Nicotinate; Ammonium; O2; octadecanoate (n-C18:0); Ornithine; Lead; L-phenylalanine; Protoheme; hydrogenphosphate; (R)-Pantothenate; propionate; Diphosphate; L-proline; Pyridoxamine; Pyridoxal; Pyridoxine; Ubiquinone-8; Riboflavin; Salicin; D-glucitol; L-serine; Siroheme; sulfate; Spermidine; serotonin(1+); Succinate; Sucrose; Thiamin; L-threonine; Thymidine; Trehalose; L-tryptophan; tryptaminium; tyraminium; L-tyrosine; uracil; L-valine; Xanthine; Zinc.